EMBL GEMs Enterococcus massiliensis AM1: Cofactor and Prosthetic Group Biosynthesis
Organism: Enterococcus massiliensis AM1
59 reactions and 45 genes.
The model file names no subsystems; reactions are grouped by the subsystem or pathway that their identifiers have in BiGG, VMH, KEGG or MetaCyc, so a group may be only a fragment of its pathway.

1. Acyl-carrier protein synthase, EC 2.7.8.7
   Apoprotein + CoA => Acyl carrier protein + H+ + Adenosine 3',5'-bisphosphate  (cytosol)
   Genes: WP_048604435.1

2. 4-amino-4-deoxychorismate synthase, EC 2.6.1.85
   Chorismate + L-Glutamine => 4-amino-4-deoxychorismate + L-Glutamate  (cytosol)

3. 4-aminobenzoate synthase, EC 4.1.3.38
   4-amino-4-deoxychorismate => 4-Aminobenzoate + H+ + Pyruvate  (cytosol)
   Genes: WP_048604996.1

4. Dihydrofolate synthase, EC 6.3.2.17
   ATP + Dihydropteroate + L-Glutamate => ADP + 7,8-Dihydrofolate + H+ + Phosphate  (cytosol)
   Genes: WP_048604683.1

5. Dihydrofolate reductase, EC 1.5.1.3
   7,8-Dihydrofolate + H+ + NADPH <=> NADP+ + 5,6,7,8-Tetrahydrofolate  (cytosol)
   Genes: WP_048605019.1

6. S-adenosylmethione:2-demthylmenaquinole methyltransferase (menaquinone 8), EC 2.1.1.163
   2-Demethylmenaquinol 8 + S-Adenosyl-L-methionine => S-Adenosyl-L-homocysteine + H+ + Menaquinol 8  (cytosol)
   Genes: WP_048605289.1

7. Aspartate 1-decarboxylase, EC 4.1.1.15
   L-Aspartate + H+ => Beta-Alanine + CO2  (cytosol)
   Genes: WP_048604631.1

8. Pantothenate synthase, EC 6.3.2.1
   Beta-Alanine + ATP + (R)-Pantoate => AMP + H+ + (R)-Pantothenate + Diphosphate  (cytosol)

9. Pantothenate kinase, EC 2.7.1.33
   ATP + (R)-Pantothenate => D-4'-Phosphopantothenate + ADP + H+  (cytosol)
   Genes: WP_048603286.1

10. Phosphopantothenate-cysteine ligase, EC 6.3.2.5
   D-4'-Phosphopantothenate + CTP + L-Cysteine => N-((R)-4-Phosphopantothenoyl)-L-cysteine + CMP + H+ + Diphosphate  (cytosol)
   Genes: WP_048604036.1 or WP_048604037.1

11. Phosphopantothenoylcysteine decarboxylase, EC 4.1.1.36
   N-((R)-4-Phosphopantothenoyl)-L-cysteine + H+ => CO2 + Pantetheine 4'-phosphate  (cytosol)
   Genes: WP_048604036.1 or WP_048604037.1

12. Pantetheine-phosphate adenylyltransferase, EC 2.7.7.3
   ATP + H+ + Pantetheine 4'-phosphate => Dephospho-CoA + Diphosphate  (cytosol)
   Genes: WP_048605103.1

13. Dephospho-CoA kinase, EC 2.7.1.24
   ATP + Dephospho-CoA => ADP + CoA + H+  (cytosol)
   Genes: WP_048605116.1

14. Biotin synthase, EC 2.8.1.6
   Dethiobiotin + 2 Sulfur <=> Biotin + Hydrogen sulfide  (cytosol)

15. Glutathione oxidoreductase, EC 1.8.1.7
   Oxidized glutathione + H+ + NADPH <=> 2 Reduced glutathione + NADP+  (cytosol)
   Genes: WP_048603168.1 or WP_048603923.1 or WP_048605130.1

16. GTP cyclohydrolase I, EC 3.5.4.16
   GTP + H2O => 2-Amino-4-hydroxy-6-(erythro-1,2,3-trihydroxypropyl)dihydropteridine triphosphate + Formate + H+  (cytosol)

17. Dihydroneopterin triphosphate pyrophosphatase, EC 3.6.1.67
   2-Amino-4-hydroxy-6-(erythro-1,2,3-trihydroxypropyl)dihydropteridine triphosphate + H2O => Dihydroneopterin monophosphate + H+ + Diphosphate  (cytosol)
   Genes: WP_048603131.1 or WP_048604747.1

18. Dihydroneopterin monophosphate dephosphorylase, EC 3.6.1.-
   Dihydroneopterin monophosphate + H2O => Dihydroneopterin + Phosphate  (cytosol)
   Genes: WP_048603131.1 or WP_048605180.1

19. GTP diphosphokinase, EC 2.7.6.5
   ATP + GTP => AMP + Guanosine 3'-diphosphate 5'-triphosphate + H+  (cytosol)
   Genes: WP_048603799.1 or WP_048603957.1

20. Guanosine 3'-diphosphate 5'-triphosphate 3'-diphosphatase, EC 3.1.7.2
   Guanosine 3'-diphosphate 5'-triphosphate + H2O => GTP + Diphosphate  (cytosol)

21. Isopentenyl-diphosphate D-isomerase, EC 5.3.3.2
   Isopentenyl diphosphate <=> Dimethylallyl diphosphate  (cytosol)
   Genes: WP_048604410.1

22. Dimethylallyltranstransferase, EC 2.5.1.1
   Dimethylallyl diphosphate + Isopentenyl diphosphate => Geranyl diphosphate + Diphosphate  (cytosol)
   Genes: WP_048604868.1

23. Geranyltranstransferase, EC 2.5.1.10
   Geranyl diphosphate + Isopentenyl diphosphate => Farnesyl diphosphate + Diphosphate  (cytosol)
   Genes: WP_048604868.1

24. Octaprenyl pyrophosphate synthase, EC 2.5.1.90
   Farnesyl diphosphate + 5 Isopentenyl diphosphate => All-trans-Octaprenyl diphosphate + 5 Diphosphate  (cytosol)

25. 1,4-dihydroxy-2-naphthoate octaprenyltransferase
   1,4-Dihydroxy-2-naphthoate + All-trans-Octaprenyl diphosphate => 2-Demethylmenaquinone 8 + CO2 + H+ + Diphosphate  (cytosol)
   Genes: WP_048603175.1

26. Lipoyl(octanoyl) transferase
   H+ + Octanoyl-ACP (n-C8:0ACP) => Acyl carrier protein + Octanoate (protein bound)  (cytosol)

27. Lipoate synthase
   [4Fe-4S] iron-sulfur cluster + 2 S-Adenosyl-L-methionine + H+ + NAD+ + Octanoate (protein bound) => [2Fe-2S] iron-sulfur cluster + 2 5'-Deoxyadenosine + 2 Fe2+ + Lipoate (protein bound) + 2 L-Methionine + NADH  (cytosol)

28. Biotin synthase
   [2Fe-2S] iron-sulfur cluster + S-Adenosyl-L-methionine + Dethiobiotin => [2Fe-1S] desulfurated iron-sulfur cluster + Biotin + 5'-Deoxyadenosine + H+ + L-Methionine  (cytosol)

29. ISC [2Fe-2S] regeneration
   [2Fe-1S] desulfurated iron-sulfur cluster + IscS with bound sulfur + IscU scaffold protein => 4 H+ + IscS sulfur acceptor protein + IscU with bound [2Fe-2S] cluster  (cytosol)
   Genes: WP_048603830.1 and WP_048604345.1

30. ISC Cysteine desulfuration
   L-Cysteine + IscS sulfur acceptor protein => L-Alanine + IscS with bound sulfur  (cytosol)
   Genes: WP_048603830.1

31. Alanine transaminase
   L-Alanine + Pyridoxal 5'-phosphate => Pyridoxamine 5'-phosphate + Pyruvate  (cytosol)
   Genes: WP_048604357.1

32. Hypothetical enyme, EC 3.1.3.74
   H2O + Pyridoxamine 5'-phosphate => Phosphate + Pyridoxamine  (cytosol)
   Genes: WP_048604201.1

33. Pyridoxamine kinase, EC 2.7.1.35
   ATP + Pyridoxamine => ADP + H+ + Pyridoxamine 5'-phosphate  (cytosol)

34. Pyridoxamine 5'-phosphate oxidase, EC 1.4.3.5
   H2O + O2 + Pyridoxamine 5'-phosphate => Hydrogen peroxide + Ammonium + Pyridoxal 5'-phosphate  (cytosol)

35. D-alanine transaminase
   D-Alanine + Pyridoxal 5'-phosphate => Pyridoxamine 5'-phosphate + Pyruvate  (cytosol)
   Genes: WP_048604357.1

36. ISC [2Fe-2S] Synthesis II
   FADH2 + 2 Fe2+ + 2 IscS with bound sulfur + IscU with bound [2Fe-2S] cluster => FAD + 6 H+ + 2 IscS sulfur acceptor protein + IscU with two bound [2Fe-2S] clusters  (cytosol)

37. ISC [4Fe-4S] Reduction
   FADH2 + 2 H+ + IscU with two bound [2Fe-2S] clusters => FAD + IscU with bound [4Fe-4S] cluster  (cytosol)
   Genes: WP_048604345.1

38. ISC [4Fe-4S] Transfer
   4 H+ + IscU with bound [4Fe-4S] cluster => [4Fe-4S] iron-sulfur cluster + IscU scaffold protein  (cytosol)

39. 5'-deoxyadenosine nuclosidase
   5'-Deoxyadenosine + H2O => 5'-deoxyribose + Adenine  (cytosol)
   Genes: WP_048603816.1

40. 3-methyl-2-oxobutanoate hydroxymethyltransferase, EC 2.1.2.11
   3-Methyl-2-oxobutanoate + H2O + 5,10-Methylenetetrahydrofolate => 2-Dehydropantoate + 5,6,7,8-Tetrahydrofolate  (cytosol)

41. 2-dehydropantoate 2-reductase, EC 1.1.1.169
   2-Dehydropantoate + H+ + NADPH => NADP+ + (R)-Pantoate  (cytosol)
   Genes: WP_002335374.1

42. NAD diphosphatase, EC 3.6.1.9
   H2O + NAD+ => AMP + 2 H+ + NMN  (cytosol)
   Genes: WP_048602965.1

43. Nicotinamide-nucleotide adenylyltransferase, EC 2.7.7.18
   ATP + H+ + NMN => NAD+ + Diphosphate  (cytosol)
   Genes: WP_048603028.1

44. NAD kinase, EC 2.7.1.23
   ATP + NAD+ => ADP + H+ + NADP+  (cytosol)
   Genes: WP_048603958.1

45. NADP phosphatase, EC 3.1.3.-
   H2O + NADP+ => NAD+ + Phosphate  (cytosol)

46. NAD synthase (nh3), EC 6.3.1.5
   ATP + Deamino-NAD+ + Ammonium => AMP + H+ + NAD+ + Diphosphate  (cytosol)
   Genes: WP_048604019.1

47. Nicotinamidase, EC 3.5.1.19
   H2O + Nicotinamide => Nicotinate + Ammonium  (cytosol)
   Genes: WP_048603707.1 or WP_048603817.1

48. Naphthoate synthase, EC 4.1.3.36
   O-Succinylbenzoyl-CoA => CoA + 1,4-Dihydroxy-2-naphthoate  (cytosol)

49. Octanoate non-lipoylated apo domain ligase
   ATP + H+ + Octanoate (n-C8:0) => AMP + Octanoate (protein bound) + Diphosphate  (cytosol)
   Genes: WP_048604840.1

50. Riboflavin kinase, EC 2.7.1.26
   ATP + Riboflavin => ADP + FMN + H+  (cytosol)
   Genes: WP_048603004.1 or WP_048604684.1

51. FMN adenylyltransferase, EC 2.7.7.2
   ATP + FMN + H+ => FAD + Diphosphate  (cytosol)
   Genes: WP_048603004.1

52. FMN reductase, EC 1.5.1.42
   FMN + H+ + NADH => Reduced FMN + NAD+  (cytosol)
   Genes: WP_048603496.1 or WP_048604816.1

53. FMN reductase, EC 1.5.1.39
   FMN + H+ + NADPH => Reduced FMN + NADP+  (cytosol)
   Genes: WP_048603499.1 or WP_048604816.1

54. Thiamine kinase, EC 2.7.1.89
   ATP + Thiamin => ADP + H+ + Thiamin monophosphate  (cytosol)

55. Thiamine-phosphate kinase, EC 2.7.4.16
   ATP + Thiamin monophosphate => ADP + Thiamine diphosphate  (cytosol)

56. 2-Methyl-4-amino-5-hydroxymethylpyrimidine diphosphatase
   2-Methyl-4-amino-5-hydroxymethylpyrimidine diphosphate + H2O => 4-Amino-2-methyl-5-phosphomethylpyrimidine + H+ + Phosphate  (cytosol)
   Genes: WP_048604675.1 or WP_048604748.1

57. Phosphomethylpyrimidine kinase, EC 2.7.4.7
   4-Amino-2-methyl-5-phosphomethylpyrimidine + ATP => 2-Methyl-4-amino-5-hydroxymethylpyrimidine diphosphate + ADP  (cytosol)
   Genes: WP_048603308.1

58. Pyridoxine 5-phosphate phosphatase, EC 3.1.3.74
   H2O + Pyridoxine 5'-phosphate => Phosphate + Pyridoxine  (cytosol)
   Genes: WP_048604027.1 or WP_048604163.1 or WP_048604201.1 or WP_048604675.1

59. Pyridoxine kinase, EC 2.7.1.35
   ATP + Pyridoxine => ADP + H+ + Pyridoxine 5'-phosphate  (cytosol)

Genes: WP_048604675.1, WP_048604748.1, WP_048603816.1, WP_048604435.1, WP_048604996.1, WP_048604357.1, WP_048605289.1, WP_048604631.1, WP_048605019.1, WP_048604683.1, WP_048603175.1, WP_048604868.1, WP_048603131.1, WP_048605180.1, WP_048604747.1, WP_048605116.1, WP_002335374.1, WP_048603004.1, WP_048603496.1, WP_048604816.1, WP_048603499.1, WP_048603168.1, WP_048603923.1, WP_048605130.1, WP_048603799.1, WP_048603957.1, WP_048604201.1, WP_048603830.1, WP_048604345.1, WP_048604410.1, WP_048602965.1, WP_048603958.1, WP_048604019.1, WP_048603028.1, WP_048603707.1, WP_048603817.1, WP_048604840.1, WP_048604027.1, WP_048604163.1, WP_048603308.1, WP_048603286.1, WP_048604036.1, WP_048604037.1, WP_048605103.1, WP_048604684.1